AGORA2 Enterococcus faecium HM1072: genome-scale metabolic model of Enterococcus faecium HM1072 (version 2.01)
AGORA2 reconstructs the metabolism of human-associated microbes: drafts from KBase/ModelSEED refined with the DEMETER pipeline (Heinken et al. 2023, PMID 36658342).

The model has 1093 reactions, 965 metabolites and 771 genes. Metabolites by compartment: cytosol 814, extracellular space 151.

Subsystems (reactions, genes):
- Exchange/demand reaction: 164, 116
- Transport, extracellular: 156, 190
- Glycerophospholipid metabolism: 112, 19
- Fatty acid synthesis: 101, 6
- Nucleotide interconversion: 59, 31
- Cell wall biosynthesis: 57, 27
- Glycolysis/gluconeogenesis: 29, 46
- Pentose phosphate pathway: 26, 26
- Pyrimidine synthesis: 22, 15
- Ubiquinone and other terpenoid-quinone biosynthesis: 19, 2
- Pyruvate metabolism: 18, 21
- Peptide metabolism: 18, 3
- Fructose and mannose metabolism: 15, 15
- Arginine and proline metabolism: 13, 17
- Pentose and glucuronate interconversions: 13, 14
- Methionine and cysteine metabolism: 12, 17
- Terpenoid backbone biosynthesis: 12, 5
- Aminosugar metabolism: 11, 12
- CoA synthesis: 11, 13
- Purine synthesis: 11, 12
- Vitamin B2 metabolism: 11, 10
- Phenylalanine metabolism: 11, 13
- Folate metabolism: 11, 12
- Galactose metabolism: 10, 11
- NAD metabolism: 10, 8
- Starch and sucrose metabolism: 9, 13
- Purine catabolism: 8, 7
- Glycine, serine, alanine, and threonine metabolism: 8, 8
- Lysine metabolism: 7, 7
- Valine, leucine, and isoleucine metabolism: 7, 4
- Plant polysaccharide degradation: 7, 2
- Pyrimidine catabolism: 7, 6
- Citric acid cycle: 7, 6
- Vitamin B12 metabolism: 6, 0
- Alanine and aspartate metabolism: 6, 8
- Reactions with no subsystem: 6, 6
- Tyrosine metabolism: 5, 7
- Glutamate metabolism: 5, 5
- Squalene and cholesterol synthesis: 5, 5
- Thiamine metabolism: 5, 6
- Propanoate metabolism: 4, 4
- Nucleotide salvage pathway: 4, 4
- Glutathione metabolism: 4, 5
- Drug metabolism: 4, 2
- Cholesterol metabolism: 4, 4
- Vitamin B6 metabolism: 4, 5
- Bile acid metabolism: 4, 3
- Glyoxylate and dicarboxylate metabolism: 3, 2
- Inositol phosphate metabolism: 3, 1
- Benzoate degradation: 2, 2
- Butanoate metabolism: 2, 1
- Fatty acid oxidation: 2, 3
- Nucleotide sugar metabolism: 2, 3
- Urea cycle: 2, 1
- ROS detoxification: 2, 2
- Phosphonate and phosphinate metabolism: 1, 1
- Ascorbate and aldarate metabolism: 1, 1
- Beta-alanine metabolism: 1, 1
- Biotin metabolism: 1, 3
- Heme synthesis: 1, 1
- Heparan sulfate degradation: 1, 3
- tRNA Charging: 1, 1
- Miscellaneous: 1, 0
- Histidine metabolism: 1, 1
- Selenoamino acid metabolism: 1, 1
- Biosynthesis of siderophore group nonribosomal peptides: 1, 2
- Oxidative phosphorylation: 1, 1
- Lipoate metabolism: 1, 1
- Lipopolysaccharide biosynthesis: 1, 1
- Others: 1, 1
- Sulfur metabolism: 1, 2
- Unassigned: 1, 2